A KEGG organism pathway
Organism: Methanoculleus bourgensis MS2 (Prokaryotes > Archaea > Methanobacteriota > Methanoculleus)
Projected from a reference pathway through KEGG orthologs, so not all of it need apply to this organism.

Reaction sequence 1 (genes listed for only part of it)
1. L-Arginine => Agmatine. L-Arginine <=> Agmatine + CO2 (R00566, EC 4.1.1.19). Catalysed by arginine decarboxylase: adiA (BN140_2268); arginine decarboxylase: BN140_1354.
2. Agmatine => Putrescine. Agmatine + H2O <=> Putrescine + Urea (R01157, EC 3.5.3.11). Catalysed by agmatinase: BN140_1896.
3. New starting compound: S-Adenosyl-L-methionine => S-Adenosylmethioninamine. Reaction R00178. No gene is listed for this step.
4. S-Adenosylmethioninamine + Putrescine => Spermidine. Reaction R01920. No gene is listed for this step.

Further reactions
- (S)-1-Pyrroline-5-carboxylate <=> L-Proline. L-Proline + NADP+ <=> (S)-1-Pyrroline-5-carboxylate + NADPH + H+ (R01251, EC 1.5.1.2). Catalysed by pyrroline-5-carboxylate reductase: proG (BN140_2045).
- (S)-1-Pyrroline-5-carboxylate <=> L-Proline. L-Proline + NAD+ <=> (S)-1-Pyrroline-5-carboxylate + NADH + H+ (R01248, EC 1.5.1.2). Catalysed by pyrroline-5-carboxylate reductase: proG.
- Agmatine => N-Carbamoylputrescine. Agmatine + H2O <=> N-Carbamoylputrescine + Ammonia (R01416, EC 3.5.3.12). Catalysed by agmatine deiminase: BN140_0227.
- Creatinine => N-Methylhydantoin. Creatinine + H2O <=> N-Methylhydantoin + Ammonia (R02922, EC 3.5.4.21). Catalysed by cytosine/creatinine deaminase: codA (BN140_0876).
- L-1-Pyrroline-3-hydroxy-5-carboxylate => Hydroxyproline. Hydroxyproline + NAD+ <=> L-1-Pyrroline-3-hydroxy-5-carboxylate + NADH + H+ (R03291, EC 1.5.1.2). Catalysed by pyrroline-5-carboxylate reductase: proG.
- L-1-Pyrroline-3-hydroxy-5-carboxylate => Hydroxyproline. Hydroxyproline + NADP+ <=> L-1-Pyrroline-3-hydroxy-5-carboxylate + NADPH + H+ (R03293, EC 1.5.1.2). Catalysed by pyrroline-5-carboxylate reductase: proG.
- L-erythro-4-Hydroxyglutamate => (4R)-4-Hydroxy-2-oxoglutarate. L-erythro-4-Hydroxyglutamate + 2-Oxoglutarate <=> (4R)-4-Hydroxy-2-oxoglutarate + L-Glutamate (R05052, EC 2.6.1.1). Catalysed by aspartate aminotransferase: BN140_1176, BN140_1492.

Other genes on the map
- BN140_2227: hypothetical protein [K28013; EC 4.3.1.12]

This pathway is Arginine and proline metabolism - Methanoculleus bourgensis MS2.
KEGG pathway mbg00330
Class: Metabolism > Amino acid metabolism
